Cardiolipin Biosynthesis CL(12:0/15:0/18:1(11Z)/27:1(11Z)) (PW006901)

Organism: Saccharomyces cerevisiae S288C
Source: YMDB

Metabolites
Coenzyme A; Glycerol 3-phosphate; Pyrophosphate; LPA(16:0/0:0); Cytidine triphosphate; Palmityl-CoA; Dihydroxyacetone phosphate; Cytidine monophosphate; NADPH; NADP; hexadec-2-enoyl-CoA; palmitoyl-CoA; hydron; water; phosphate; PA(16:0/16:1(9Z)); CL(12:0/15:0/18:1(11Z)/27:1(11Z)); 1-MLCL(0:0/16:0/16:0/16:0); 2-MLCL(16:0/16:0/16:0/0:0); CDP-DG(12:0/15:0); CDP-DG(18:1(11Z)/27:1(11Z)); PA(12:0/15:0); PGP(16:0/16:0); PG(16:0/16:0); Glycerone phosphate